Galactose metabolism in Lactobacillus gasseri
Subsystem of Lactobacillus gasseri strain PSS7772D (Tjmoutinho/Lactobacillus), a genome-scale metabolic model of Lactobacillus gasseri. It holds 16 reactions and 16 genes.
The model file names no subsystems; reactions are grouped by the subsystem or pathway that their identifiers have in BiGG, VMH, KEGG or MetaCyc, so a group may be only a fragment of its pathway.

1. D-Galactonate hydro-lyase (rxn02173_c), EC 4.2.1.6
   D-Galactonate -> H2O + 2-Dehydro-3-deoxy-D-galactonate  (cytosol)
   Genes: 1596__SBML_DOT$SBML_DOT__peg_._487 or 1596__SBML_DOT$SBML_DOT__peg_._487

2. UDPglucose 4-epimerase (rxn00214_c), EC 5.1.3.2
   UDP-glucose <-> UDP-galactose  (cytosol)
   Genes: 1596__SBML_DOT$SBML_DOT__peg_._1677

3. UTP:alpha-D-galactose-1-phosphate uridylyltransferase (rxn00355_c), EC 2.7.7.10
   UTP + D-Galactose 1-phosphate <-> PPi + UDP-galactose  (cytosol)
   Genes: 1596__SBML_DOT$SBML_DOT__peg_._1676 or 1596__SBML_DOT$SBML_DOT__peg_._509

4. a-galactosidase (stachyose) (rxn02596_c), EC 3.2.1.22
   H2O + Stachyose -> Galactose + Melitose  (cytosol)
   Genes: 1596__SBML_DOT$SBML_DOT__peg_._667

5. melibiose galactohydrolase (rxn00817_c), EC 3.2.1.22
   H2O + Melibiose <-> D-Glucose + Galactose  (cytosol)
   Genes: 1596__SBML_DOT$SBML_DOT__peg_._667

6. ATP:D-galactose 1-phosphotransferase (rxn00808_c), EC 2.7.1.6
   ATP + Galactose <-> ADP + H+ + D-Galactose 1-phosphate  (cytosol)
   Genes: 1596__SBML_DOT$SBML_DOT__peg_._508

7. Raffinose galactohydrolase (rxn00818_c), EC 3.2.1.22
   H2O + Melitose -> Sucrose + Galactose  (cytosol)
   Genes: 1596__SBML_DOT$SBML_DOT__peg_._667

8. sucrose glucohydrolase (rxn00575_c), EC 3.2.1.10, 3.2.1.20, 3.2.1.48
   H2O + Sucrose -> D-Glucose + D-Fructose  (cytosol)
   Genes: 1596__SBML_DOT$SBML_DOT__peg_._161

9. Lactose 6-phosphate 6-phosphogalactohydrolase (rxn02332_c), EC 3.2.1.85
   H2O + Lactose-6-phosphate -> beta-D-Glucose + 6-Phospho-D-galactose  (cytosol)
   Genes: 1596__SBML_DOT$SBML_DOT__peg_._973

10. D-Galactose 6-phosphate ketol-isomerase (rxn02318_c), EC 5.3.1.26
   6-Phospho-D-galactose <-> D-Tagatose 6-phosphate  (cytosol)
   Genes: 1596__SBML_DOT$SBML_DOT__peg_._983 or 1596__SBML_DOT$SBML_DOT__peg_._982

11. UTP:D-Tagatose 6-phosphate 1-phosphotransferase (rxn02316_c), EC 2.7.1.11
   UTP + D-Tagatose 6-phosphate <-> UDP + H+ + D-Tagatose 1,6-biphosphate  (cytosol)
   Genes: 1596__SBML_DOT$SBML_DOT__peg_._1742 or 1596__SBML_DOT$SBML_DOT__peg_._1743

12. CTP:D-Tagatose 6-phosphate 1-phosphotransferase (rxn02315_c), EC 2.7.1.11
   CTP + D-Tagatose 6-phosphate <-> H+ + CDP + D-Tagatose 1,6-biphosphate  (cytosol)
   Genes: 1596__SBML_DOT$SBML_DOT__peg_._1742 or 1596__SBML_DOT$SBML_DOT__peg_._1743

13. ATP:D-tagatose-6-phosphate 1-phosphotransferase (rxn02314_c), EC 2.7.1.11, 2.7.1.144, 2.7.1.56
   ATP + D-Tagatose 6-phosphate <-> ADP + H+ + D-Tagatose 1,6-biphosphate  (cytosol)
   Genes: (1596__SBML_DOT$SBML_DOT__peg_._1630 and 1596__SBML_DOT$SBML_DOT__peg_._1933) or 1596__SBML_DOT$SBML_DOT__peg_._18 or (1596__SBML_DOT$SBML_DOT__peg_._1742 or 1596__SBML_DOT$SBML_DOT__peg_._1743) or 1596__SBML_DOT$SBML_DOT__peg_._508

14. ITP:D-Tagatose 6-phosphate 1-phosphotransferase (rxn02317_c), EC 2.7.1.11
   ITP + D-Tagatose 6-phosphate <-> H+ + IDP + D-Tagatose 1,6-biphosphate  (cytosol)
   Genes: 1596__SBML_DOT$SBML_DOT__peg_._1742 or 1596__SBML_DOT$SBML_DOT__peg_._1743

15. D-tagatose 1,6-bisphosphate D-glyceraldehyde-3-phosphate-lyase (glycerone-phosphate-forming) (rxn00787_c), EC 4.1.2.40
   D-Tagatose 1,6-biphosphate <-> Glycerone-phosphate + Glyceraldehyde3-phosphate  (cytosol)
   Genes: 1596__SBML_DOT$SBML_DOT__peg_._1936

16. rxn03838 (rxn03838_c), EC 3.2.1.22
   H2O + Manninotriose -> Galactose + Melibiose  (cytosol)
   Genes: 1596__SBML_DOT$SBML_DOT__peg_._667

Genes: 1596__SBML_DOT$SBML_DOT__peg_._1742, 1596__SBML_DOT$SBML_DOT__peg_._1743, 1596__SBML_DOT$SBML_DOT__peg_._1630, 1596__SBML_DOT$SBML_DOT__peg_._1933, 1596__SBML_DOT$SBML_DOT__peg_._18, 1596__SBML_DOT$SBML_DOT__peg_._508, 1596__SBML_DOT$SBML_DOT__peg_._487, 1596__SBML_DOT$SBML_DOT__peg_._1677, 1596__SBML_DOT$SBML_DOT__peg_._1936, 1596__SBML_DOT$SBML_DOT__peg_._161, 1596__SBML_DOT$SBML_DOT__peg_._983, 1596__SBML_DOT$SBML_DOT__peg_._982, 1596__SBML_DOT$SBML_DOT__peg_._667, 1596__SBML_DOT$SBML_DOT__peg_._1676, 1596__SBML_DOT$SBML_DOT__peg_._509, 1596__SBML_DOT$SBML_DOT__peg_._973